Galactose Metabolism (SMP0401765)

Organism: Bacteroides fragilis 3_1_12
Category: Metabolite Pathway / Metabolic
Propagated by homology from SMP0000841

Description:
Galactose can be synthesized through two pathways: melibiose degradation involving an alpha galactosidase and lactose degradation involving a beta galactosidase. Melibiose is first transported inside the cell through the melibiose:Li+/Na+/H+ symporter. Once inside the cell, melibiose is degraded through alpha galactosidase into an alpha-D-galactose and a beta-D-glucose. The beta-D-glucose is phosphorylated by a glucokinase to produce a beta-D-glucose-6-phosphate which can spontaneously be turned into a alpha D glucose 6 phosphate. This alpha D-glucose-6-phosphate is metabolized into a glucose -1-phosphate through a phosphoglucomutase-1. The glucose -1-phosphate is transformed into a uridine diphosphate glucose through UTP--glucose-1-phosphate uridylyltransferase. The product, uridine diphosphate glucose, can undergo a reversible reaction in which it can be turned into uridine diphosphategalactose through an UDP-glucose 4-epimerase. Galactose can also be produced by lactose degradation involving a lactose permease to uptake lactose from the environment and a beta-galactosidase to turn lactose into Beta-D-galactose. Beta-D-galactose can also be uptaken from the environment through a galactose proton symporter. Galactose is degraded through the following process: Beta-D-galactose is introduced into the cytoplasm through a galactose proton symporter, or it can be synthesized from an alpha lactose that is introduced into the cytoplasm through a lactose permease. Alpha lactose interacts with water through a beta-galactosidase resulting in a beta-D-glucose and beta-D-galactose. Beta-D-galactose is isomerized into D-galactose. D-Galactose undergoes phosphorylation through a galactokinase, hence producing galactose 1 phosphate. On the other side of the pathway, a gluose-1-phosphate (product of the interaction of alpha-D-glucose 6-phosphate with a phosphoglucomutase resulting in a alpha-D-glucose-1-phosphate, an isomer of Glucose 1-phosphate, or an isomer of Beta-D-glucose 1-phosphate) interacts with UTP and a hydrogen ion in order to produce a uridine diphosphate glucose. This is followed by the interaction of galactose-1-phosphate with an established amount of uridine diphosphate glucose through a galactose-1-phosphate uridylyltransferase, which in turn output a glucose-1-phosphate and a uridine diphosphate galactose. The glucose -1-phosphate is transformed into a uridine diphosphate glucose through UTP--glucose-1-phosphate uridylyltransferase. The product, uridine diphosphate glucose, can undergo a reversible reaction in which it can be turned into uridine diphosphategalactose through an UDP-glucose 4-epimerase, and so the cycle can keep going as long as more lactose or galactose is imported into the cell